Cardiolipin Biosynthesis CL(22:5(4Z,7Z,10Z,13Z,16Z)/14:0/14:0/22:6(4Z,7Z,10Z,13Z,16Z,19Z)) (SMP0308281)

Organism: Mus musculus
Category: Metabolite Pathway / Metabolic

Reactions among these elements:
1. Dihydroxyacetone phosphate + NADH => Glycerol 3-phosphate + NAD; enzyme: Glycerol-3-phosphate dehydrogenase [NAD(+)], cytoplasmic (Gpd1)
2. Osbondoyl-CoA + Glycerol 3-phosphate => Coenzyme A + LysoPA(22:5(4Z,7Z,10Z,13Z,16Z)/0:0); enzyme: Glycerol-3-phosphate acyltransferase (Gpam)

Proteins:
Glycerol-3-phosphate dehydrogenase [NAD(+)], cytoplasmic (Gpd1, P13707); Glycerol-3-phosphate dehydrogenase [NAD(+)], cytoplasmic (Gpd1, Q5DTS5); 1-Acyl-sn-glycerol-3-phosphate acyltransferase epsilon (Agpat5, Q9D1E8); 1-acyl-sn-glycerol-3-phosphate acyltransferase epsilon (Agpat5, Q8CGN6); Phosphatidate cytidylyltransferase 2 (Cds2, Q99L43); Phosphatidate cytidylyltransferase 2 (Cds2, Q6NSU1); CDP-diacylglycerol--glycerol-3-phosphate 3-phosphatidyltransferase, mitochondrial (Pgs1, Q8BHF7); CDP-diacylglycerol--glycerol-3-phosphate 3-phosphatidyltransferase, mitochondrial (Pgs1, Q8R4R7); Phosphatidylglycerophosphatase and protein-tyrosine phosphatase 1 (Ptpmt1, Q66GT5); Phosphatidylglycerophosphatase and protein-tyrosine phosphatase 1 (Ptpmt1, Q9D622); Glycerol-3-phosphate acyltransferase; Cardiolipin synthase

Genes in the diagram:
Gpam, Crls1

Metabolites:
Coenzyme A; Cytidine monophosphate; Cytidine triphosphate; Dihydroxyacetone phosphate; Glycerol 3-phosphate; Hydrogen Ion; LysoPA(22:5(4Z,7Z,10Z,13Z,16Z)/0:0); NAD; NADH; Osbondoyl-CoA; PA(22:5(4Z,7Z,10Z,13Z,16Z)/14:0); PG(16:0/16:0); Phosphate; Pyrophosphate; Tetradecanoyl-CoA ; Water

Description:
Cardiolipin (CL) is an important component of the inner mitochondrial membrane where it constitutes about 20% of the total lipid composition. It is essential for the optimal function of numerous enzymes that are involved in mitochondrial energy metabolism (Wikipedia). Cardiolipin biosynthesis occurs mainly in the mitochondria, but there also exists an alternative synthesis route for CDP-diacylglycerol that takes place in the endoplasmic reticulum. This second route may supplement this pathway. All membrane-localized enzymes are coloured dark green in the image. First, dihydroxyacetone phosphate (or glycerone phosphate) from glycolysis is used by the cytosolic enzyme glycerol-3-phosphate dehydrogenase [NAD(+)] to synthesize sn-glycerol 3-phosphate. Second, the mitochondrial outer membrane enzyme glycerol-3-phosphate acyltransferase esterifies an acyl-group to the sn-1 position of sn-glycerol 3-phosphate to form 1-acyl-sn-glycerol 3-phosphate (lysophosphatidic acid or LPA). Third, the enzyme 1-acyl-sn-glycerol-3-phosphate acyltransferase converts LPA into phosphatidic acid (PA or 1,2-diacyl-sn-glycerol 3-phosphate) by esterifying an acyl-group to the sn-2 position of the glycerol backbone. PA is then transferred to the inner mitochondrial membrane to continue cardiolipin synthesis. Fourth, magnesium-dependent phosphatidate cytidylyltransferase catalyzes the conversion of PA into CDP-diacylglycerol. Fifth, CDP-diacylglycerol--glycerol-3-phosphate 3-phosphatidyltransferase synthesizes phosphatidylglycerophosphate (PGP). Sixth, phosphatidylglycerophosphatase and protein-tyrosine phosphatase dephosphorylates PGP to form phosphatidylglycerol (PG). Last, cardiolipin synthase catalyzes the synthesis of cardiolipin by transferring a phosphatidyl group from a second CDP-diacylglycerol to PG. It requires a divalent metal cation cofactor.

References:
PMID 3027100, PMID 3755721, PMID 3015943, PMID 1721057, PMID 16682971, PMID 16141072